One subsystem of 2015_06_04_meoh_model (marichards/methanococcus), a genome-scale metabolic model of an organism or community that the file does not name: 11 reactions and 8 genes.
The model file names no subsystems; reactions are grouped by the subsystem or pathway that their identifiers have in BiGG, VMH, KEGG or MetaCyc, so a group may be only a fragment of its pathway.

reaction | equation | compartment | EC | gene rule | PMID
N2-Acetyl-L-ornithine:2-oxoglutarate aminotransferase | 2-Oxoglutarate + N-Acetylornithine <-> L-Glutamate + 2-Acetamido-5-oxopentanoate | cytosol | 2.6.1.11 | mmp1101 | -
Acetyl-CoA:L-glutamate N-acetyltransferase | Acetyl-CoA + L-Glutamate -> H + CoA + N-Acetyl-L-glutamate | cytosol | 2.3.1.1 | mmp0897 | -
N2-Acetyl-L-ornithine:L-glutamate N-acetyltransferase | L-Glutamate + N-Acetylornithine <-> N-Acetyl-L-glutamate + Ornithine | cytosol | 2.3.1.35 | mmp0897 | -
ATP:N-acetyl-L-glutamate 5-phosphotransferase | H + ATP + N-Acetyl-L-glutamate <-> ADP + n-acetylglutamyl-phosphate | cytosol | 2.7.2.8 | mmp0063 | -
N-Acetyl-L-glutamate-5-semialdehyde:NADP+ 5-oxidoreductase | NADPH + n-acetylglutamyl-phosphate -> NADP + Phosphate + 2-Acetamido-5-oxopentanoate | cytosol | 1.2.1.38 | mmp0116 | -
Carbamoyl-phosphate:L-ornithine carbamoyltransferase | Carbamoylphosphate + Ornithine -> 2 H + Phosphate + Citrulline | cytosol | 2.1.3.3 | mmp0553 | -
N2-Acetyl-L-ornithine amidohydrolase | H2O + N-Acetylornithine <-> Acetate + Ornithine | cytosol | 3.5.1.14, 3.5.1.16 | mmp1398 | -
L-Ornithine carboxy-lyase | H + Ornithine -> CO2 + Putrescine | cytosol | 4.1.1.17 | - | -
L-Ornithine ammonia-lyase(cyclizing) | Ornithine -> H + NH3 + L-Proline | cytosol | 4.3.1.12 | - | -
Arginine carboxy-lyase | H + L-Arginine -> CO2 + Agmatine | cytosol | 4.1.1.19 | mmp1582 | -
Agmatine amidinohydrolase | H2O + Agmatine -> Putrescine + Urea | cytosol | 3.5.3.11 | mmp1585 | -

Subsystem: Arginine and proline metabolism